Brevundimonas-naejangsanensis (paromita98/RECONSTRUCTION-OF-GENOME-SCALE-METABOLIC-MODEL): L-aspartate degradation III (anaerobic)
Organism: Brevundimonas naejangsanensis
4 reactions and 2 genes.

1. L-Glutamate:ammonia ligase (ADP-forming), EC 6.3.1.2
   NH3 + ATP + L-Glutamate => Phosphate + H+ + ADP + L-Glutamine  (cytosol)
   Genes: NZ_CP032707_1_2574602_2573208
   KEGG R00253; MetaNetX MNXR100024

2. L-Aspartate ammonia-lyase, EC 4.3.1.1
   L-Aspartate => NH3 + Fumarate  (cytosol)
   Genes: NZ_CP032707_1_2383949_2382552
   KEGG R00490; MetaNetX MNXR96099

3. glutamine synthetase, putative, EC 6.3.1.2
   NH3 + ATP + Undecaprenyl-diphospho-N-acetylmuramoyl-(N-acetylglucosamine)-L-alanyl-D-glutamyl-L-lysyl-D-alanyl-D-alanine => Phosphate + H+ + ADP + Undecaprenyl-diphospho-N-acetylmuramoyl-(N-acetylglucosamine)-L-alanyl-D-glutaminyl-L-lysyl-D-alanyl-D-alanine  (cytosol)
   Genes: NZ_CP032707_1_2574602_2573208

4. glutamine synthetase, putative, EC 6.3.1.2
   NH3 + ATP + Undecaprenyl-diphospho-N-acetylmuramoyl--N-acetylglucosamine-L-ala-D-glu-meso-2-6-diaminopimeloyl-D-ala-D-ala => Phosphate + H+ + ADP + Undecaprenyl-diphospho-N-acetylmuramoyl-(N-acetylglucosamine)-L-alanyl-D-glutaminyl-meso-2,6-diaminopimeloyl-D-alanyl-D-alanine  (cytosol)
   Genes: NZ_CP032707_1_2574602_2573208